NT5032 (franciscozorrilla/melanie_screen_GEMs): Valine, leucine and isoleucine degradation
Organism: an organism or community that the file does not name
4 reactions and 2 genes.
The model file names no subsystems; reactions are grouped by the subsystem or pathway that their identifiers have in BiGG, VMH, KEGG or MetaCyc, so a group may be only a fragment of its pathway.

- H2O + Trans-2-Methylbut-2-enoyl-CoA <-> (S)-3-Hydroxy-2-methylbutyryl-CoA in the cytosol. 2 Methylprop 2 enoyl CoA  2 Methylbut 2 enoyl CoA (EC 4.2.1.17), encoded by NZ_CP075979_1_2483.
- NAD+ + (S)-3-Hydroxy-2-methylbutyryl-CoA <-> H+ + NADH + 2-Methyl-3-acetoacetyl-CoA in the cytosol. 3 hydroxyacyl CoA dehydrogenase  2 Methylacetoacetyl CoA (EC 1.1.1.35), no gene assigned.
- CoA + 2-Methyl-3-acetoacetyl-CoA -> Acetyl-CoA + Propanoyl-CoA in the cytosol. 2-Methylacetyl-CoA thiolase (EC 2.3.1.9), encoded by NZ_CP075979_1_2381.
- (S)-3-Methyl-2-oxopentanoate + CoA + NAD+ -> CO2 + NADH + 2-Methylbutanoyl-CoA in the cytosol. 2-oxoisovalerate dehydrogenase (acylating; 3-methyl-2-oxopentanoate) (EC 1.2.1.25), no gene assigned.

Genes: NZ_CP075979_1_2483, NZ_CP075979_1_2381